A KEGG organism pathway
Organism: Enterobacter cloacae subsp. dissolvens SDM (Prokaryotes > Bacteria > Enterobacteria > Enterobacter)
Derived from the reference map by orthology, which does not show that the pathway is active here.

Reactions
* Propenoyl-CoA <=> 3-Hydroxypropionyl-CoA. 3-Hydroxypropionyl-CoA <=> Propenoyl-CoA + H2O (R03045, EC 4.2.1.17). Catalysed by enoyl-CoA hydratase: A3UG_10365; 3-hydroxyacyl-CoA dehydrogenase / enoyl-CoA hydratase / 3-hydroxybutyryl-CoA epimerase: fadJ (A3UG_16295); 3-hydroxyacyl-CoA dehydrogenase / enoyl-CoA hydratase / 3-hydroxybutyryl-CoA epimerase / enoyl-CoA isomerase: fadB (A3UG_21950).
* 3-Oxopropanoate => Acetyl-CoA. 3-Oxopropanoate + CoA + NAD+ <=> Acetyl-CoA + CO2 + NADH + H+ (R00705, EC 1.2.1.18, 1.2.1.27). Catalysed by malonate-semialdehyde dehydrogenase (acetylating) / methylmalonate-semialdehyde dehydrogenase: A3UG_16795.
* 3-Oxopropanoate => Acetyl-CoA. 3-Oxopropanoate + CoA + NADP+ <=> Acetyl-CoA + CO2 + NADPH + H+ (R00706, EC 1.2.1.18). Catalysed by malonate-semialdehyde dehydrogenase (acetylating) / methylmalonate-semialdehyde dehydrogenase: A3UG_16795.
* (Z)-But-2-ene-1,2,3-tricarboxylate <=> (2S,3R)-3-Hydroxybutane-1,2,3-tricarboxylate. (2S,3R)-3-Hydroxybutane-1,2,3-tricarboxylate <=> (Z)-But-2-ene-1,2,3-tricarboxylate + H2O (R04425, EC 4.2.1.99). Catalysed by aconitate hydratase 2 / 2-methylisocitrate dehydratase: A3UG_03820.
* Propanoyl-CoA <=> Propionyladenylate. Propionyladenylate + CoA <=> AMP + Propanoyl-CoA (R00926, EC 6.2.1.1). Catalysed by acetyl-CoA synthetase: A3UG_01625.
* Propionyladenylate <=> Propanoate. ATP + Propanoate <=> Diphosphate + Propionyladenylate (R01354, EC 6.2.1.1). Catalysed by acetyl-CoA synthetase: A3UG_01625.
* Propanoyl phosphate <=> Propanoyl-CoA. Propanoyl-CoA + Orthophosphate <=> Propanoyl phosphate + CoA (R00921, EC 2.3.1.8). Catalysed by phosphate acetyltransferase: A3UG_16090.
* 2-Oxobutanoate <=> Propanoyl-CoA. 2-Oxobutanoate + CoA <=> Propanoyl-CoA + Formate (R06987, EC 2.3.1.54). Catalysed by formate C-acetyltransferase: A3UG_19930, A3UG_07525.
* Enzyme N6-(dihydrolipoyl)lysine => Enzyme N6-(lipoyl)lysine. Enzyme N6-(dihydrolipoyl)lysine + NAD+ <=> Enzyme N6-(lipoyl)lysine + NADH + H+ (R07618, EC 1.8.1.4). Catalysed by dihydrolipoyl dehydrogenase: A3UG_03805.
* Propanoate <=> Propanoyl phosphate. ATP + Propanoate <=> ADP + Propanoyl phosphate (R01353, EC 2.7.2.1, 2.7.2.15). Catalysed by acetate kinase: A3UG_16085; propionate kinase: A3UG_19935.
* Propenoyl-CoA => Propanoyl-CoA. Propanoyl-CoA + NADP+ <=> Propenoyl-CoA + NADPH + H+ (R00919, EC 1.3.1.-). Catalysed by acrylyl-CoA reductase (NADPH): A3UG_20560.
* beta-Alanine <=> 3-Oxopropanoate. beta-Alanine + 2-Oxoglutarate <=> 3-Oxopropanoate + L-Glutamate (R00908, EC 2.6.1.19). Catalysed by 4-aminobutyrate aminotransferase: A3UG_09995, A3UG_21425.
* Acetyl-CoA => Malonyl-CoA. ATP + Acetyl-CoA + HCO3- <=> ADP + Orthophosphate + Malonyl-CoA (R00742, EC 6.4.1.2). Catalysed by acetyl-CoA carboxylase, biotin carboxylase subunit: A3UG_20585; acetyl-CoA carboxylase carboxyl transferase subunit alpha: A3UG_04140; acetyl-CoA carboxylase carboxyl transferase subunit beta: A3UG_16210; acetyl-CoA carboxylase biotin carboxyl carrier protein: A3UG_20580.
* (S)-Methylmalonate semialdehyde => Propanoyl-CoA. (S)-Methylmalonate semialdehyde + CoA + NAD+ <=> Propanoyl-CoA + CO2 + NADH + H+ (R00935, EC 1.2.1.27). Catalysed by malonate-semialdehyde dehydrogenase (acetylating) / methylmalonate-semialdehyde dehydrogenase: A3UG_16795.
* Succinate <=> Succinyl-CoA. ATP + Succinate + CoA <=> ADP + Orthophosphate + Succinyl-CoA (R00405, EC 6.2.1.5). Catalysed by succinyl-CoA synthetase alpha subunit: A3UG_06530; succinyl-CoA synthetase beta subunit: sucC (A3UG_06525).
* Glycerone phosphate => Methylglyoxal. Glycerone phosphate <=> Methylglyoxal + Orthophosphate (R01016, EC 4.2.3.3). Catalysed by methylglyoxal synthase: mgsA (A3UG_07785).
* Methylglyoxal => Hydroxyacetone. Methylglyoxal + NADPH + H+ <=> Hydroxyacetone + NADP+ (R02528, EC 1.1.1.-). Catalysed by NADP-dependent alcohol dehydrogenase: A3UG_19220.
* Hydroxyacetone => Propane-1,2-diol. Propane-1,2-diol + NAD+ <=> Hydroxyacetone + NADH + H+ (R10717, EC 1.1.1.6). Catalysed by glycerol dehydrogenase: gldA (A3UG_22380).
* (S)-Lactaldehyde <=> Methylglyoxal. (S)-Lactaldehyde + NAD+ <=> Methylglyoxal + NADH + H+ (R10715, EC 1.1.1.6). Catalysed by glycerol dehydrogenase: gldA.

Compounds on the reference map, across all species
Acetyl-CoA; Succinate; Thiamin diphosphate; Malonyl-CoA; Succinyl-CoA; beta-Alanine; Propanoyl-CoA; 2-Oxobutanoate; Glycerone phosphate; Propanoate; (S)-Lactate; 3-Oxopropanoate; (S)-Lactaldehyde; Propanal; Acrylic acid; Methylglyoxal; Propane-1,2-diol; (S)-Methylmalonyl-CoA; Propynoate; Lactoyl-CoA; Propenoyl-CoA; 3-Hydroxypropanoate; (R)-Methylmalonyl-CoA; Methylmalonate; 2-Methylcitrate; beta-Alanyl-CoA; Propanoyl phosphate; (Z)-But-2-ene-1,2,3-tricarboxylate; (2S,3R)-3-Hydroxybutane-1,2,3-tricarboxylate; Hydroxyacetone; 3-Hydroxypropionyl-CoA; Propane-1-ol; Propionyladenylate; 2-Hydroxybutanoic acid; 3-Oxopropionyl-CoA; (S)-Methylmalonate semialdehyde; Enzyme N6-(lipoyl)lysine; Enzyme N6-(dihydrolipoyl)lysine; 2-(alpha-Hydroxypropyl)thiamine diphosphate; Enzyme N6-(S-propyldihydrolipoyl)lysine; 2-Methyl-trans-aconitate

The pathway described above: Propanoate metabolism - Enterobacter cloacae subsp. dissolvens SDM
KEGG pathway enl00640
Class: Metabolism > Carbohydrate metabolism

Related pathways
* Glycolysis / Gluconeogenesis; Citrate cycle (TCA cycle); Glycine, serine and threonine metabolism; Cysteine and methionine metabolism; Valine, leucine and isoleucine degradation; beta-Alanine metabolism; Pyruvate metabolism; C5-Branched dibasic acid metabolism; Pantothenate and CoA biosynthesis
